phosphatidylcholinebiosynthesisII in an organism or community that the file does not name
Subsystem of PlantCoreMetabolism v1.3.0 (Toepfer-Lab/cobramod), a genome-scale metabolic model of an organism or community that the file does not name. It holds 3 reactions.

1. RXN-5642:NIL (RXN_5642_c), EC 2.1.1.103
   S-ADENOSYLMETHIONINE + 0.12 CPD-406 + 0.88 CPD-406 -> 0.88 CPD-5441 + ADENOSYL-HOMO-CYS + 0.12 CPD-5441  (cytoplasm)

2. RXN-5643:NIL (RXN_5643_c), EC 2.1.1.103
   0.88 CPD-5441 + S-ADENOSYLMETHIONINE + 0.12 CPD-5441 -> 0.06 PHOSPHORYL-CHOLINE + 0.06 H+ + 0.94 PHOSPHORYL-CHOLINE + ADENOSYL-HOMO-CYS  (cytoplasm)

3. RXN-5781:Diacylglycerol cholinephosphotransferase (RXN_5781_r), EC 2.7.8.2
   1,2-Diacyl-sn-glycerol [endoplasmic reticulum] + CDP-CHOLINE [mitochondrion] -> H+ [mitochondrion] + CMP [mitochondrion] + PHOSPHATIDYL-CHOLINE [endoplasmic reticulum]